A KEGG organism pathway
Organism: Rhodoferax sp. GW822-FHT02A01 (Prokaryotes > Bacteria > Betaproteobacteria > Rhodoferax)
Derived from the reference map by orthology, which does not show that the pathway is active here.
Only part of this genome's gene assignments is listed here.

Reactions:
Acetylene => Ethylene. Acetylene + Reduced ferredoxin + 2 H+ + ATP + H2O <=> Ethylene + Oxidized ferredoxin + ADP + Orthophosphate (R05496, EC 1.18.6.1). Catalysed by nitrogenase molybdenum-iron protein alpha chain: nifD (AAGF34_03295); nitrogenase iron protein NifH: nifH (AAGF34_03300), nifH (AAGF34_20785).

The pathway described above: Chloroalkane and chloroalkene degradation - Rhodoferax sp. GW822-FHT02A01
KEGG pathway rhog00625
Class: Metabolism > Xenobiotics biodegradation and metabolism
